A KEGG organism pathway
Organism: Lysinibacillus sp. Ag94 (Prokaryotes > Bacteria > Bacilli > Lysinibacillus)
Derived from the reference map by orthology, which does not show that the pathway is active here.
Only part of this genome's gene assignments is listed here.

Reaction sequence 1:
(1) GTP => Formamidopyrimidine nucleoside triphosphate. GTP + H2O <=> Formamidopyrimidine nucleoside triphosphate (R00428, EC 3.5.4.16). Catalysed by GTP cyclohydrolase IA: folE (MY533_06520).
(2) Formamidopyrimidine nucleoside triphosphate => 2,5-Diaminopyrimidine nucleoside triphosphate. Formamidopyrimidine nucleoside triphosphate + H2O <=> 2,5-Diaminopyrimidine nucleoside triphosphate + Formate (R05046, EC 3.5.4.16). Catalysed by GTP cyclohydrolase IA: folE.
(3) 2,5-Diaminopyrimidine nucleoside triphosphate <=> 2,5-Diamino-6-(5'-triphosphoryl-3',4'-trihydroxy-2'-oxopentyl)-amino-4-oxopyrimidine (R05048, EC 3.5.4.16). Catalysed by GTP cyclohydrolase IA: folE.
(4) 2,5-Diamino-6-(5'-triphosphoryl-3',4'-trihydroxy-2'-oxopentyl)-amino-4-oxopyrimidine => 7,8-Dihydroneopterin 3'-triphosphate. 7,8-Dihydroneopterin 3'-triphosphate + H2O <=> 2,5-Diamino-6-(5'-triphosphoryl-3',4'-trihydroxy-2'-oxopentyl)-amino-4-oxopyrimidine (R04639, EC 3.5.4.16). Catalysed by GTP cyclohydrolase IA: folE.
(5) 7,8-Dihydroneopterin 3'-triphosphate => 6-Carboxy-5,6,7,8-tetrahydropterin. 7,8-Dihydroneopterin 3'-triphosphate + H2O <=> 6-Carboxy-5,6,7,8-tetrahydropterin + Acetaldehyde + Triphosphate (R09959, EC 4.1.2.50). Catalysed by 6-pyruvoyltetrahydropterin/6-carboxytetrahydropterin synthase: queD (MY533_10690).
(6) 6-Carboxy-5,6,7,8-tetrahydropterin => 7-Carboxy-7-carbaguanine. 6-Carboxy-5,6,7,8-tetrahydropterin <=> 7-Carboxy-7-carbaguanine + Ammonia (R10002, EC 4.3.99.3). Catalysed by 7-carboxy-7-deazaguanine synthase: queE (MY533_10695).
(7) 7-Carboxy-7-carbaguanine => 7-Cyano-7-carbaguanine. 2 ATP + Ammonia + 7-Carboxy-7-carbaguanine <=> 2 AMP + 2 Diphosphate + 7-Cyano-7-carbaguanine (R09978, EC 6.3.4.20). Catalysed by 7-cyano-7-deazaguanine synthase: queC (MY533_10685).
(8) 7-Cyano-7-carbaguanine => 7-Aminomethyl-7-carbaguanine. 7-Aminomethyl-7-carbaguanine + 2 NADP+ <=> 7-Cyano-7-carbaguanine + 2 NADPH + 2 H+ (R07605, EC 1.7.1.13). Catalysed by 7-cyano-7-deazaguanine reductase: queF (MY533_05340).

Reaction sequence 2 (genes listed for only part of it):
(1) GTP => Formamidopyrimidine nucleoside triphosphate. Reaction R00428 (folE), as in step 1 of reaction sequence 1.
(2) Formamidopyrimidine nucleoside triphosphate => 2,5-Diaminopyrimidine nucleoside triphosphate. Reaction R05046 (folE), as in step 2 of reaction sequence 1.
(3) 2,5-Diaminopyrimidine nucleoside triphosphate => 2,5-Diamino-6-(5'-triphosphoryl-3',4'-trihydroxy-2'-oxopentyl)-amino-4-oxopyrimidine. Reaction R05048 (folE), as in step 3 of reaction sequence 1.
(4) 2,5-Diamino-6-(5'-triphosphoryl-3',4'-trihydroxy-2'-oxopentyl)-amino-4-oxopyrimidine => 7,8-Dihydroneopterin 3'-triphosphate. Reaction R04639 (folE), as in step 4 of reaction sequence 1.
(5) 7,8-Dihydroneopterin 3'-triphosphate => Dihydroneopterin phosphate. Reaction R04638.
(6) Dihydroneopterin phosphate => 7,8-Dihydroneopterin. Reaction R04621.
(7) 7,8-Dihydroneopterin => 6-(Hydroxymethyl)-7,8-dihydropterin. 7,8-Dihydroneopterin <=> Glycolaldehyde + 6-(Hydroxymethyl)-7,8-dihydropterin (R03504, EC 4.1.2.25). Catalysed by 7,8-dihydroneopterin aldolase/epimerase/oxygenase: folB (MY533_00470).
(8) 6-(Hydroxymethyl)-7,8-dihydropterin => 6-Hydroxymethyl-7,8-dihydropterin diphosphate. ATP + 6-(Hydroxymethyl)-7,8-dihydropterin <=> AMP + 6-Hydroxymethyl-7,8-dihydropterin diphosphate (R03503, EC 2.7.6.3). Catalysed by 2-amino-4-hydroxy-6-hydroxymethyldihydropteridine diphosphokinase: folK (MY533_00475).
(9) From the product of step 7: 6-(Hydroxymethyl)-7,8-dihydropterin => Dihydropteroate. 6-(Hydroxymethyl)-7,8-dihydropterin + 4-Aminobenzoate <=> Dihydropteroate + H2O (R03066, EC 2.5.1.15). Catalysed by dihydropteroate synthase: folP (MY533_00465).
(10) From the product of step 8: 6-Hydroxymethyl-7,8-dihydropterin diphosphate => Dihydropteroate. 6-Hydroxymethyl-7,8-dihydropterin diphosphate + 4-Aminobenzoate <=> Diphosphate + Dihydropteroate (R03067, EC 2.5.1.15). Catalysed by dihydropteroate synthase: folP.
(11) Dihydropteroate => Dihydrofolate. ATP + Dihydropteroate + L-Glutamate <=> ADP + Orthophosphate + Dihydrofolate (R02237, EC 6.3.2.12, 6.3.2.17). Catalysed by dihydrofolate synthase / folylpolyglutamate synthase: MY533_15665.
(12) Dihydrofolate <=> Tetrahydrofolate. Reaction R00936 or R00939.

Further reactions:
* 7,8-Dihydroneopterin 3'-triphosphate => 6-Pyruvoyltetrahydropterin. 7,8-Dihydroneopterin 3'-triphosphate <=> 6-Pyruvoyltetrahydropterin + Triphosphate (R04286, EC 4.2.3.12). Catalysed by 6-pyruvoyltetrahydropterin/6-carboxytetrahydropterin synthase: queD.
* GTP => (8S)-3',8-Cyclo-7,8-dihydroguanosine 5'-triphosphate. GTP + S-Adenosyl-L-methionine + Reduced acceptor <=> (8S)-3',8-Cyclo-7,8-dihydroguanosine 5'-triphosphate + 5'-Deoxyadenosine + L-Methionine + Acceptor (R09394, EC 4.1.99.22). Catalysed by GTP 3',8-cyclase: moaA (MY533_15930).
* (8S)-3',8-Cyclo-7,8-dihydroguanosine 5'-triphosphate => Precursor Z. (8S)-3',8-Cyclo-7,8-dihydroguanosine 5'-triphosphate + H2O <=> Precursor Z + Diphosphate (R11372, EC 4.6.1.17). Catalysed by cyclic pyranopterin monophosphate synthase: moaC (MY533_15925).
* Molybdopterin => Adenylated molybdopterin. ATP + Molybdopterin <=> Diphosphate + Adenylated molybdopterin (R09726, EC 2.7.7.75). Catalysed by molybdopterin adenylyltransferase: MY533_15915.
* 7,8-Dihydroneopterin => 7,8-Dihydroxanthopterin. 7,8-Dihydroneopterin + Oxygen <=> 7,8-Dihydroxanthopterin + Formate + Glycolaldehyde (R11037, EC 1.13.11.81). Catalysed by 7,8-dihydroneopterin aldolase/epimerase/oxygenase: folB.
* 7,8-Dihydroneopterin <=> 7,8-Dihydromonapterin (R11073, EC 5.1.99.8). Catalysed by 7,8-dihydroneopterin aldolase/epimerase/oxygenase: folB.
* Tetrahydrofolate <=> THF-L-glutamate. ATP + Tetrahydrofolate + L-Glutamate <=> ADP + Orthophosphate + THF-L-glutamate (R00942, EC 6.3.2.17). Catalysed by dihydrofolate synthase / folylpolyglutamate synthase: MY533_15665.
* 4-Amino-4-deoxychorismate => 4-Aminobenzoate. 4-Amino-4-deoxychorismate <=> 4-Aminobenzoate + Pyruvate (R05553, EC 4.1.3.38). Catalysed by 4-amino-4-deoxychorismate lyase: pabC (MY533_00460).
* Chorismate => 4-Amino-4-deoxychorismate. Chorismate + 2 L-Glutamine + H2O <=> 4-Amino-4-deoxychorismate + 2 L-Glutamate + Ammonia (R12939, EC 2.6.1.123). Catalysed by 4-amino-4-deoxychorismate synthase (2-amino-4-deoxychorismate-forming) component II: pabA (MY533_00455); 4-amino-4-deoxychorismate synthase (2-amino-4-deoxychorismate-forming) component I: pabB (MY533_00450).
* THF-polyglutamate <=> THF-polyglutamate. ATP + THF-polyglutamate(n) + L-Glutamate <=> ADP + Orthophosphate + THF-polyglutamate(n+1) (R04241, EC 6.3.2.17). Catalysed by dihydrofolate synthase / folylpolyglutamate synthase: MY533_15665.

The pathway described above: Folate biosynthesis - Lysinibacillus sp. Ag94
KEGG pathway lyq00790
Class: Metabolism > Metabolism of cofactors and vitamins

Modules complete in this genome:
* PreQ1 biosynthesis, GTP => 7-Aminomethyl-7-deazaguanine (M00988)
